Path2Models BMID000000142509: Novobiocin biosynthesis
Organism: Naumovozyma castellii (strain ATCC 76901 / CBS 4309 / NBRC 1992 / NRRL Y-12630)
2 reactions and 6 genes.
The model assigns no subsystems; reactions are grouped by the KEGG pathway of their KEGG reaction, so a group may be only a fragment of its pathway. Arrows are two-way because the pipeline did not curate directions.

reaction | equation | compartment | EC | gene rule | PMID
MNXR32524_i: L-tyrosine:2-oxoglutarate aminotransferase | 2-oxoglutarate + L-tyrosine zwitterion ⇌ 3-(4-hydroxyphenyl)pyruvate + L-glutamate | intracellular | 2.6.1.1, 2.6.1.5, 2.6.1.57, 2.6.1.9 | NCAS_0E00670 or NCAS_0A04170 or NCAS_0A05730 or NCAS_0B06440 | -
MNXR4402_i: Prephenate:NAD+ oxidoreductase(decarboxylating) | prephenate + NAD(+) ⇌ NADH(2-) + CO(2) + 3-(4-hydroxyphenyl)pyruvate | intracellular | 1.3.1.12, 1.3.1.43, 1.3.1.52 | NCAS_0B01830 or NCAS_0B04760 | -

Genes: NCAS_0E00670, NCAS_0A04170, NCAS_0A05730, NCAS_0B06440, NCAS_0B01830, NCAS_0B04760